Heme synthesis in Streptococcus agalactiae LMG 15083
Subsystem of AGORA2 Streptococcus agalactiae LMG 15083, a genome-scale metabolic model of Streptococcus agalactiae LMG 15083, version 2.01. It holds 7 reactions and 1 gene.

1. Ferrochelatase, Cytosol (FCLTc)
   Fe2+ + Protoporphyrin → 2 proton + Protoheme  (cytosol)

2. glutamate-1-semialdehyde aminotransferase (G1SAT), EC 5.4.3.8
   L-Glutamate 1-semialdehyde ⇌ 5-Amino-4-oxopentanoate  (cytosol)

3. Porphobilinogen Synthase (PPBNGS), EC 4.2.1.24
   2 5-Amino-4-oxopentanoate → 2 Water + proton + Porphobilinogen  (cytosol)

4. Hydroxymethylbilane Synthase (HMBS), EC 2.5.1.61, 4.3.1.8
   Water + 4 Porphobilinogen → Hydroxymethylbilane + 4 Ammonium  (cytosol)

5. Uroporphyrinogen-Iii Synthase (UPP3S), EC 4.2.1.75
   Hydroxymethylbilane → Water + Uroporphyrinogen III  (cytosol)

6. Uroporphyrinogen Decarboxylase (Uroporphyrinogen Iii) (UPPDC1), EC 4.1.1.37
   4 proton + Uroporphyrinogen III → 4 Carbon dioxide + Coproporphyrinogen III  (cytosol)

7. Coproporphyrinogen Oxidase (O2 Required) (CPPPGO), EC 1.3.3.3
   Coproporphyrinogen III + 2 proton + O2 → 2 Carbon dioxide + 2 Water + Protoporphyrinogen IX  (cytosol)
   Genes: SAG0082_RS0110515